Inorganic Ion Transport and Metabolism in an organism or community that the file does not name
Subsystem of ModelinRefCondition_ade (SystemsBioinformatics/cbmpy), a genome-scale metabolic model of an organism or community that the file does not name. It holds 11 reactions.
The model file names no subsystems; reactions are grouped by the subsystem or pathway that their identifiers have in BiGG, VMH, KEGG or MetaCyc, so a group may be only a fragment of its pathway.

- ATP [cytosol] + H2O [cytosol] + Fe2+ [periplasm] => ADP [cytosol] + H+ [cytosol] + Phosphate [cytosol] + Fe2+ [cytosol]. iron (II) transport via ABC system (periplasm), no gene assigned.
- ATP [cytosol] + H2O [cytosol] + Co2+ [cytosol] => ADP [cytosol] + H+ [cytosol] + Phosphate [cytosol] + Co2+ [periplasm]. Cobalt (Co+2) ABC transporter (periplasm), no gene assigned.
- ATP [cytosol] + H2O [cytosol] + Sulfate [periplasm] => ADP [cytosol] + H+ [cytosol] + Phosphate [cytosol] + Sulfate [cytosol]. sulfate transport via ABC system (periplasm) (EC 3.6.3.25), no gene assigned.
- H+ [periplasm] + Sodium [cytosol] <=> H+ [cytosol] + Sodium [periplasm]. sodium transport out via proton antiport (cytoplasm to periplasm), no gene assigned.
- ATP [cytosol] + H2O [cytosol] + Phosphate [periplasm] => ADP [cytosol] + H+ [cytosol] + 2 Phosphate [cytosol]. phosphate transport via ABC system (uptake, periplasm) (EC 3.6.3.27), no gene assigned.
- H+ [periplasm] + Ammonium [periplasm] => H+ [cytosol] + Ammonium [cytosol]. ammonia ireversible transport (periplasm), no gene assigned.
- H+ [periplasm] + Calcium [cytosol] => H+ [cytosol] + Calcium [periplasm]. calcium (Ca+2) transport out via proton antiport (periplasm), no gene assigned.
- ATP [cytosol] + H2O [cytosol] + magnesium [periplasm] => ADP [cytosol] + H+ [cytosol] + Phosphate [cytosol] + magnesium [cytosol]. magnesium (+2) transport in via P-type Atpase, no gene assigned.
- ATP [cytosol] + H2O [cytosol] + Molybdate [periplasm] => ADP [cytosol] + H+ [cytosol] + Phosphate [cytosol] + Molybdate [cytosol]. molybdate transport via ABC system (periplasm) (EC 3.6.3.29), no gene assigned.
- ATP [cytosol] + H2O [cytosol] + Zinc [cytosol] => ADP [cytosol] + H+ [cytosol] + Phosphate [cytosol] + Zinc [periplasm]. Zinc (Zn+2) ABC transporter (periplasm) (EC 3.6.3.5), no gene assigned.
- ATP [cytosol] + H2O [cytosol] + Zinc [periplasm] => ADP [cytosol] + H+ [cytosol] + Phosphate [cytosol] + Zinc [cytosol]. zinc (Zn+2) transport via ABC system (periplasm) (EC 3.6.3.5), no gene assigned.